purine nucleobases degradation II (anaerobic) in Phocaeicola dorei DSM 17855
Subsystem of Generated by homology with MetaCyc database (JunGeng/Microbiota-D3), a genome-scale metabolic model of Phocaeicola dorei DSM 17855. It holds 8 reactions and 8 genes.

reaction | equation | compartment | EC | gene rule | PMID
2-iminopropanoate deaminase | 2-iminopropanoate + H2O => ammonium + pyruvate | system | 3.5.99.10 | GKD17_RS08915 [WP_007838469.1] | -
pyruvate synthase;pyruvate:ferredoxin oxidoreductase;pyruvate ferredoxin oxidoreductase;pyruvate-ferredoxin oxidoreductase | CoA + 2 Oxidized-ferredoxins + pyruvate <=> acetyl-CoA + CO2 + H+ + 2 Reduced-ferredoxins | system | 1.2.7.1 | nifJ [WP_007833281.1] | -
phosphate acetyltransferase;phosphotransacetylase | acetyl-CoA + phosphate <=> acetyl phosphate + CoA | system | 2.3.1.8 | pta [WP_007833044.1] | -
acetate kinase | acetate + ATP <=> acetyl phosphate + ADP | system | 2.7.2.1 | GKD17_RS18765 [WP_007833042.1] | -
serine hydroxymethyltransferase;5,10-methylenetetrahydrofolate:glycine hydroxymethyltransferase | L-serine + H4PteGlun <=> glycine + (-)CH2H4folate + H2O | system | 2.1.2.1 | glyA [WP_007835317.1] | -
NADP-dependent methylene tetrahydrofolate dehydrogenase;NADP+-dependent methylenetetrahydrofolate dehydrogenase;NADP-dependent methylenetetrahydrofolate dehydrogenase;5,10-methylenetetrahydrofolate:NADP+ oxidoreductase | (-)CH2H4folate + NADP+ <=> 5-10-METHENYL-THF-GLU-N + NADPH | system | 1.5.1.5 | folD [WP_007836928.1] | -
methenyl tetrahydrofolate cyclohydrolase;methenyltetrahydrofolate cyclohydrolase;5,10-methenyltetrahydrofolate 5-hydrolase (decyclizing);5,10-methenyl-tetrahydropteroyl-[gamma-Glu] 5-hydrolase (decyclizing) | 5-10-METHENYL-THF-GLU-N + H2O <=> FORMYL-THF-GLU-N + H+ | system | 3.5.4.9 | GKD17_RS17930 [WP_007831031.1] or folD [WP_007836928.1] | -
10-formyltetrahydrofolate hydrolase;formyltetrahydrofolate deformylase | FORMYL-THF-GLU-N + H2O => formate + H+ + H4PteGlun | system | 3.5.1.10 | purU [WP_007832621.1] | -

Genes: glyA, GKD17_RS08915, purU, GKD17_RS18765, nifJ, pta, folD, GKD17_RS17930